UTP and CTP dephosphorylation II in an organism or community that the file does not name
Subsystem of metaCycRxns (SysBioChalmers/RAVEN), a genome-scale metabolic model of an organism or community that the file does not name. It holds 3 reactions.

1. UTP diphosphohydrolase (RXN-12199), EC 3.6.1.5
   UTP + 2 H2O => 2 H+ + 2 Phosphate + UMP

2. UTP:ammonia ligase(ADP-forming) (CTPSYN-RXN), EC 6.3.4.2
   ATP + L-Glutamine + UTP + H2O => ADP + CTP + L-Glutamate + 2 H+ + Phosphate

3. ATP diphosphohydrolase (phosphate-forming) (RXN-12200), EC 3.6.1.5
   CTP + 2 H2O => CMP + 2 H+ + 2 Phosphate